modelKMX_Amylase (edkerk/pcSecYeastSpecies): Transport (part 72 of 102)
Organism: an organism or community that the file does not name
21476 reactions and 269 genes.
The model file names no subsystems; reactions are grouped by the subsystem or pathway that their identifiers have in BiGG, VMH, KEGG or MetaCyc, so a group may be only a fragment of its pathway.

- KLMA_80415_sp [endoplasmic reticulum] => KLMA 80415 sp [cytoplasm]. KLMA_80415_export sp to cytosol, no gene assigned.
- 8 Ubiquitin for Transfer [cytoplasm] + KLMA_80415_M9_misf_G5 [endoplasmic reticulum] => 8 Ubiquitin [cytoplasm] + KLMA 80415 M9 misf G6 [cytoplasm]. KLMA_80415_M9_Survaliancecplx formation of misfoled protein_Yos9p_Hrd1p_Hrd3p, no gene assigned.
- KLMA 80415 M9 misf G6 [cytoplasm] => 16 N-acetyl-alpha-D-glucosamine 1-phosphate [cytoplasm] + 56 D-mannose [endoplasmic reticulum] + KLMA 80415 misfolding [cytoplasm]. KLMA 80415 M9 ERAD sec Dsk2p Rad23p Png1p Uba1p complex, no gene assigned.
- H2O [cytoplasm] + GTP [cytoplasm] + KLMA 80415 M8 GNG G4 mature[Golgi] [Golgi] => H+ [cytoplasm] + phosphate [cytoplasm] + GDP [cytoplasm] + KLMA_80415_folding [cell envelope]. KLMA 80415 M8 GNG G4 mature LDSV Arf1p Sec3p Sec5p Sec6p Sec8p Sec10p Sec15p Exo70p Exo84p Sec4p Chc1p Clc1p, no gene assigned.
- KLMA_80415_folding [cell envelope] => r 1243 9 complex [cytoplasm]. r_1243_9_complex_formation, no gene assigned.
- KLMA_80415_folding [cell envelope] => r 1256 10 complex [cytoplasm]. r_1256_10_complex_formation, no gene assigned.
- KLMA_80415_folding [cell envelope] => r 1297 9 complex [cytoplasm]. r_1297_9_complex_formation, no gene assigned.
- 13 ATP [cytoplasm] + 13 H2O [cytoplasm] + KLMA 80416 translocate 3 [cytoplasm] => 13 H+ [cytoplasm] + 13 ADP [cytoplasm] + 13 phosphate [cytoplasm] + KLMA_80416 [endoplasmic reticulum]. KLMA_80416_Post_translation_PSTA_sec_BIP_NEFS_complex, no gene assigned.
- 8 Ubiquitin for Transfer [cytoplasm] + KLMA_80416_misf_G5 [endoplasmic reticulum] => 8 Ubiquitin [cytoplasm] + KLMA 80416 misf G6 [cytoplasm]. KLMA_80416_Survaliancecplx formation of misfoled protein_Yos9p_Hrd1p_Hrd3p, no gene assigned.
- H2O [cytoplasm] + GTP [cytoplasm] + KLMA 80416 mature[Golgi] [Golgi] => H+ [cytoplasm] + phosphate [cytoplasm] + GDP [cytoplasm] + KLMA_80416_folding [cell envelope]. KLMA 80416 mature LDSV Arf1p Sec3p Sec5p Sec6p Sec8p Sec10p Sec15p Exo70p Exo84p Sec4p Chc1p Clc1p, no gene assigned.
- KLMA_80416_folding [cell envelope] => r 1354 20 complex [cytoplasm]. r_1354_20_complex_formation, no gene assigned.
- KLMA_80416_folding [cell envelope] => r 1356 18 complex [cytoplasm]. r_1356_18_complex_formation, no gene assigned.
- KLMA_80416_folding [cell envelope] => r 1357 21 complex [cytoplasm]. r_1357_21_complex_formation, no gene assigned.
- KLMA_80416_folding [cell envelope] => r 1361 20 complex [cytoplasm]. r_1361_20_complex_formation, no gene assigned.
- KLMA_80416_folding [cell envelope] => r 1363 21 complex [cytoplasm]. r_1363_21_complex_formation, no gene assigned.
- KLMA_80416_folding [cell envelope] => r 1364 19 complex [cytoplasm]. r_1364_19_complex_formation, no gene assigned.
- KLMA_80416_folding [cell envelope] => r 1365 20 complex [cytoplasm]. r_1365_20_complex_formation, no gene assigned.
- KLMA_80416_folding [cell envelope] => r 1367 21 complex [cytoplasm]. r_1367_21_complex_formation, no gene assigned.
- KLMA_80416_folding [cell envelope] => r 1368 19 complex [cytoplasm]. r_1368_19_complex_formation, no gene assigned.
- KLMA_80416_folding [cell envelope] => r 1369 20 complex [cytoplasm]. r_1369_20_complex_formation, no gene assigned.
- KLMA_80416_folding [cell envelope] => r 1371 20 complex [cytoplasm]. r_1371_20_complex_formation, no gene assigned.
- KLMA_80416_folding [cell envelope] => r 1373 20 complex [cytoplasm]. r_1373_20_complex_formation, no gene assigned.
- KLMA_80416_folding [cell envelope] => r 1375 20 complex [cytoplasm]. r_1375_20_complex_formation, no gene assigned.
- KLMA_80416_folding [cell envelope] => r 1376 19 complex [cytoplasm]. r_1376_19_complex_formation, no gene assigned.
- KLMA_80416_folding [cell envelope] => r 1377 21 complex [cytoplasm]. r_1377_21_complex_formation, no gene assigned.
- KLMA_80416_folding [cell envelope] => r 1378 21 complex [cytoplasm]. r_1378_21_complex_formation, no gene assigned.
- KLMA_80416_folding [cell envelope] => r 1379 20 complex [cytoplasm]. r_1379_20_complex_formation, no gene assigned.
- KLMA_80416_folding [cell envelope] => r 1451 10 fwd complex [cytoplasm]. r_1451_10_fwd_complex_formation, no gene assigned.
- KLMA_80416_folding [cell envelope] => r 1451 10 rvs complex [cytoplasm]. r_1451_10_rvs_complex_formation, no gene assigned.
- KLMA_80416_folding [cell envelope] => r 1452 14 fwd complex [cytoplasm]. r_1452_14_fwd_complex_formation, no gene assigned.
- KLMA_80416_folding [cell envelope] => r 1452 14 rvs complex [cytoplasm]. r_1452_14_rvs_complex_formation, no gene assigned.
- KLMA_80416_folding [cell envelope] => r 1454 5 fwd complex [cytoplasm]. r_1454_5_fwd_complex_formation, no gene assigned.
- KLMA_80416_folding [cell envelope] => r 1454 5 rvs complex [cytoplasm]. r_1454_5_rvs_complex_formation, no gene assigned.
- KLMA_80416_folding [cell envelope] => r 1456 5 fwd complex [cytoplasm]. r_1456_5_fwd_complex_formation, no gene assigned.
- KLMA_80416_folding [cell envelope] => r 1456 5 rvs complex [cytoplasm]. r_1456_5_rvs_complex_formation, no gene assigned.
- KLMA_80416_folding [cell envelope] => r 1458 16 fwd complex [cytoplasm]. r_1458_16_fwd_complex_formation, no gene assigned.
- KLMA_80416_folding [cell envelope] => r 1458 16 rvs complex [cytoplasm]. r_1458_16_rvs_complex_formation, no gene assigned.
- KLMA_80416_folding [cell envelope] => r 1459 17 fwd complex [cytoplasm]. r_1459_17_fwd_complex_formation, no gene assigned.
- KLMA_80416_folding [cell envelope] => r 1459 17 rvs complex [cytoplasm]. r_1459_17_rvs_complex_formation, no gene assigned.
- KLMA_80416_folding [cell envelope] => r 1462 8 fwd complex [cytoplasm]. r_1462_8_fwd_complex_formation, no gene assigned.
- KLMA_80416_folding [cell envelope] => r 1462 8 rvs complex [cytoplasm]. r_1462_8_rvs_complex_formation, no gene assigned.
- KLMA_80416_folding [cell envelope] => r 1463 8 fwd complex [cytoplasm]. r_1463_8_fwd_complex_formation, no gene assigned.
- KLMA_80416_folding [cell envelope] => r 1463 8 rvs complex [cytoplasm]. r_1463_8_rvs_complex_formation, no gene assigned.
- KLMA_80416_folding [cell envelope] => r 1470 8 fwd complex [cytoplasm]. r_1470_8_fwd_complex_formation, no gene assigned.
- KLMA_80416_folding [cell envelope] => r 1470 8 rvs complex [cytoplasm]. r_1470_8_rvs_complex_formation, no gene assigned.
- KLMA_80416_folding [cell envelope] => r 1471 17 fwd complex [cytoplasm]. r_1471_17_fwd_complex_formation, no gene assigned.
- KLMA_80416_folding [cell envelope] => r 1471 17 rvs complex [cytoplasm]. r_1471_17_rvs_complex_formation, no gene assigned.
- KLMA_80416_folding [cell envelope] => r 1472 17 fwd complex [cytoplasm]. r_1472_17_fwd_complex_formation, no gene assigned.
- KLMA_80416_folding [cell envelope] => r 1472 17 rvs complex [cytoplasm]. r_1472_17_rvs_complex_formation, no gene assigned.
- KLMA_80416_folding [cell envelope] => r 1473 16 fwd complex [cytoplasm]. r_1473_16_fwd_complex_formation, no gene assigned.
- KLMA_80416_folding [cell envelope] => r 1473 16 rvs complex [cytoplasm]. r_1473_16_rvs_complex_formation, no gene assigned.
- KLMA_80416_folding [cell envelope] => r 1474 16 fwd complex [cytoplasm]. r_1474_16_fwd_complex_formation, no gene assigned.
- KLMA_80416_folding [cell envelope] => r 1474 16 rvs complex [cytoplasm]. r_1474_16_rvs_complex_formation, no gene assigned.
- KLMA_80416_folding [cell envelope] => r 1501 3 fwd complex [cytoplasm]. r_1501_3_fwd_complex_formation, no gene assigned.
- KLMA_80416_folding [cell envelope] => r 1501 3 rvs complex [cytoplasm]. r_1501_3_rvs_complex_formation, no gene assigned.
- KLMA_80416_folding [cell envelope] => r 1662 complex [cytoplasm]. r_1662_complex_formation, no gene assigned.
- 13 ATP [cytoplasm] + 13 H2O [cytoplasm] + KLMA 80427 translocate 3 [cytoplasm] => 13 H+ [cytoplasm] + 13 ADP [cytoplasm] + 13 phosphate [cytoplasm] + KLMA_80427 [endoplasmic reticulum]. KLMA_80427_Post_translation_PSTA_sec_BIP_NEFS_complex, no gene assigned.
- 8 Ubiquitin for Transfer [cytoplasm] + KLMA_80427_misf_G5 [endoplasmic reticulum] => 8 Ubiquitin [cytoplasm] + KLMA 80427 misf G6 [cytoplasm]. KLMA_80427_Survaliancecplx formation of misfoled protein_Yos9p_Hrd1p_Hrd3p, no gene assigned.
- H2O [cytoplasm] + GTP [cytoplasm] + KLMA 80427 mature[Golgi] [Golgi] => H+ [cytoplasm] + phosphate [cytoplasm] + GDP [cytoplasm] + KLMA_80427_folding [cell envelope]. KLMA 80427 mature LDSV Arf1p Sec3p Sec5p Sec6p Sec8p Sec10p Sec15p Exo70p Exo84p Sec4p Chc1p Clc1p, no gene assigned.
- KLMA_80427_folding [cell envelope] => r 1320 5 complex [cytoplasm]. r_1320_5_complex_formation, no gene assigned.
- KLMA_80427_folding [cell envelope] => r 1329 5 complex [cytoplasm]. r_1329_5_complex_formation, no gene assigned.
- KLMA_80427_folding [cell envelope] => r 1351 5 complex [cytoplasm]. r_1351_5_complex_formation, no gene assigned.
- KLMA_80427_folding [cell envelope] => r 1386 5 complex [cytoplasm]. r_1386_5_complex_formation, no gene assigned.
- KLMA_80427_folding [cell envelope] => r 1387 5 complex [cytoplasm]. r_1387_5_complex_formation, no gene assigned.
- H2O [cytoplasm] + KLMA 90002 translocate 3 [cytoplasm] => KLMA_90002 [endoplasmic reticulum] + KLMA_90002_sp [endoplasmic reticulum]. KLMA_90002 Signal peptidase, no gene assigned.
- dolichyl D-mannosyl phosphate [endoplasmic reticulum] + KLMA_90002 [endoplasmic reticulum] => dolichyl phosphate[endoplasmic reticulum] + KLMA_90002_OG_M1 [endoplasmic reticulum]. KLMA_90002_OG_EROG_Pmt2p_Pmt5p_Pmt1p_Pmt6p_Pmt4p_Pmt3p_complex ER O-glycosylation, no gene assigned.
- KLMA_90002_sp [endoplasmic reticulum] => KLMA 90002 sp [cytoplasm]. KLMA_90002_export sp to cytosol, no gene assigned.
- 8 Ubiquitin for Transfer [cytoplasm] + KLMA_90002_OG_M1_misf_G5 [endoplasmic reticulum] => 8 Ubiquitin [cytoplasm] + KLMA 90002 OG M1 misf G6 [cytoplasm]. KLMA_90002_OG_M1_Survaliancecplx formation of misfoled protein_Yos9p_Hrd1p_Hrd3p, no gene assigned.
- KLMA 90002 OG M1 misf G6 [cytoplasm] => D-mannose [endoplasmic reticulum] + KLMA 90002 misfolding [cytoplasm]. KLMA 90002 OG M1 ERAD sec Dsk2p Rad23p Png1p Uba1p complex, no gene assigned.
- H2O [cytoplasm] + GTP [cytoplasm] + KLMA 90002 OG M1 GOG G2 mature[Golgi] [Golgi] => H+ [cytoplasm] + phosphate [cytoplasm] + GDP [cytoplasm] + KLMA_90002_folding [cell envelope]. KLMA 90002 OG M1 GOG G2 mature LDSV Arf1p Sec3p Sec5p Sec6p Sec8p Sec10p Sec15p Exo70p Exo84p Sec4p Chc1p Clc1p, no gene assigned.
- KLMA_90002_folding [cell envelope] => r 0175 2 complex [cytoplasm]. r_0175_2_complex_formation, no gene assigned.
- H2O [cytoplasm] + KLMA 90003 translocate 3 [cytoplasm] => KLMA_90003 [endoplasmic reticulum] + KLMA_90003_sp [endoplasmic reticulum]. KLMA_90003 Signal peptidase, no gene assigned.
- dolichyl D-mannosyl phosphate [endoplasmic reticulum] + KLMA_90003 [endoplasmic reticulum] => dolichyl phosphate[endoplasmic reticulum] + KLMA_90003_OG_M1 [endoplasmic reticulum]. KLMA_90003_OG_EROG_Pmt2p_Pmt5p_Pmt1p_Pmt6p_Pmt4p_Pmt3p_complex ER O-glycosylation, no gene assigned.
- Glucose(3)Mannose(9)GlucoseNAc(2)-PP-dolichol [endoplasmic reticulum] + KLMA_90003_OG_M1 [endoplasmic reticulum] => dolichyl phosphate[endoplasmic reticulum] + KLMA_90003_OG_M1_G3M9 [endoplasmic reticulum]. KLMA_90003_OG_M1_ERNG_NG_OSTC_complex ER N-glycosylation, no gene assigned.
- KLMA_90003_sp [endoplasmic reticulum] => KLMA 90003 sp [cytoplasm]. KLMA_90003_export sp to cytosol, no gene assigned.
- 8 Ubiquitin for Transfer [cytoplasm] + KLMA_90003_OG_M1_M9_misf_G5 [endoplasmic reticulum] => 8 Ubiquitin [cytoplasm] + KLMA 90003 OG M1 M9 misf G6 [cytoplasm]. KLMA_90003_OG_M1_M9_Survaliancecplx formation of misfoled protein_Yos9p_Hrd1p_Hrd3p, no gene assigned.
- KLMA 90003 OG M1 M9 misf G6 [cytoplasm] => 2 N-acetyl-alpha-D-glucosamine 1-phosphate [cytoplasm] + 8 D-mannose [endoplasmic reticulum] + KLMA 90003 misfolding [cytoplasm]. KLMA 90003 OG M1 M9 ERAD sec Dsk2p Rad23p Png1p Uba1p complex, no gene assigned.
- H2O [cytoplasm] + GTP [cytoplasm] + KLMA 90003 OG M1 M8 GNG G4 GOG G2 mature[Golgi] [Golgi] => H+ [cytoplasm] + phosphate [cytoplasm] + GDP [cytoplasm] + KLMA_90003_folding [cell envelope]. KLMA 90003 OG M1 M8 GNG G4 GOG G2 mature LDSV Arf1p Sec3p Sec5p Sec6p Sec8p Sec10p Sec15p Exo70p Exo84p Sec4p Chc1p Clc1p, no gene assigned.
- KLMA_90003_folding [cell envelope] => r 0176 1 complex [cytoplasm]. r_0176_1_complex_formation, no gene assigned.
- KLMA_90003_folding [cell envelope] => r 1623 complex [cytoplasm]. r_1623_complex_formation, no gene assigned.
- H2O [cytoplasm] + KLMA 90009 translocate 3 [cytoplasm] => KLMA_90009 [endoplasmic reticulum] + KLMA_90009_sp [endoplasmic reticulum]. KLMA_90009 Signal peptidase, no gene assigned.
- KLMA_90009_sp [endoplasmic reticulum] => KLMA 90009 sp [cytoplasm]. KLMA_90009_export sp to cytosol, no gene assigned.
- 8 Ubiquitin for Transfer [cytoplasm] + KLMA_90009_misf_G5 [endoplasmic reticulum] => 8 Ubiquitin [cytoplasm] + KLMA 90009 misf G6 [cytoplasm]. KLMA_90009_Survaliancecplx formation of misfoled protein_Yos9p_Hrd1p_Hrd3p, no gene assigned.
- KLMA 90009 mature[Golgi] [Golgi] => KLMA_90009_folding [mitochondrial membrane]. KLMA 90009 mature transportFromGolgiToOthercompartment, no gene assigned.
- KLMA_90009_folding [mitochondrial membrane] => r 0175 10 complex [cytoplasm]. r_0175_10_complex_formation, no gene assigned.
- KLMA_90009_folding [mitochondrial membrane] => r 0177 3 complex [cytoplasm]. r_0177_3_complex_formation, no gene assigned.
- H2O [cytoplasm] + KLMA 90010 translocate 3 [cytoplasm] => KLMA_90010 [endoplasmic reticulum] + KLMA_90010_sp [endoplasmic reticulum]. KLMA_90010 Signal peptidase, no gene assigned.
- dolichyl D-mannosyl phosphate [endoplasmic reticulum] + KLMA_90010 [endoplasmic reticulum] => dolichyl phosphate[endoplasmic reticulum] + KLMA_90010_OG_M1 [endoplasmic reticulum]. KLMA_90010_OG_EROG_Pmt2p_Pmt5p_Pmt1p_Pmt6p_Pmt4p_Pmt3p_complex ER O-glycosylation, no gene assigned.
- Glucose(3)Mannose(9)GlucoseNAc(2)-PP-dolichol [endoplasmic reticulum] + KLMA_90010_OG_M1 [endoplasmic reticulum] => dolichyl phosphate[endoplasmic reticulum] + KLMA_90010_OG_M1_G3M9 [endoplasmic reticulum]. KLMA_90010_OG_M1_ERNG_NG_OSTC_complex ER N-glycosylation, no gene assigned.
- KLMA_90010_sp [endoplasmic reticulum] => KLMA 90010 sp [cytoplasm]. KLMA_90010_export sp to cytosol, no gene assigned.
- 8 Ubiquitin for Transfer [cytoplasm] + KLMA_90010_OG_M1_M9_misf_G5 [endoplasmic reticulum] => 8 Ubiquitin [cytoplasm] + KLMA 90010 OG M1 M9 misf G6 [cytoplasm]. KLMA_90010_OG_M1_M9_Survaliancecplx formation of misfoled protein_Yos9p_Hrd1p_Hrd3p, no gene assigned.
- KLMA 90010 OG M1 M9 misf G6 [cytoplasm] => 2 N-acetyl-alpha-D-glucosamine 1-phosphate [cytoplasm] + 8 D-mannose [endoplasmic reticulum] + KLMA 90010 misfolding [cytoplasm]. KLMA 90010 OG M1 M9 ERAD sec Dsk2p Rad23p Png1p Uba1p complex, no gene assigned.
- H2O [cytoplasm] + GTP [cytoplasm] + KLMA 90010 OG M1 M8 GNG G4 GOG G2 mature[Golgi] [Golgi] => H+ [cytoplasm] + phosphate [cytoplasm] + GDP [cytoplasm] + KLMA_90010_folding [cell envelope]. KLMA 90010 OG M1 M8 GNG G4 GOG G2 mature LDSV Arf1p Sec3p Sec5p Sec6p Sec8p Sec10p Sec15p Exo70p Exo84p Sec4p Chc1p Clc1p, no gene assigned.
- KLMA_90010_folding [cell envelope] => r 0177 1 complex [cytoplasm]. r_0177_1_complex_formation, no gene assigned.
- H2O [cytoplasm] + KLMA 90011 translocate 3 [cytoplasm] => KLMA_90011 [endoplasmic reticulum] + KLMA_90011_sp [endoplasmic reticulum]. KLMA_90011 Signal peptidase, no gene assigned.
- dolichyl D-mannosyl phosphate [endoplasmic reticulum] + KLMA_90011 [endoplasmic reticulum] => dolichyl phosphate[endoplasmic reticulum] + KLMA_90011_OG_M1 [endoplasmic reticulum]. KLMA_90011_OG_EROG_Pmt2p_Pmt5p_Pmt1p_Pmt6p_Pmt4p_Pmt3p_complex ER O-glycosylation, no gene assigned.
- Glucose(3)Mannose(9)GlucoseNAc(2)-PP-dolichol [endoplasmic reticulum] + KLMA_90011_OG_M1 [endoplasmic reticulum] => dolichyl phosphate[endoplasmic reticulum] + KLMA_90011_OG_M1_G3M9 [endoplasmic reticulum]. KLMA_90011_OG_M1_ERNG_NG_OSTC_complex ER N-glycosylation, no gene assigned.
- KLMA_90011_sp [endoplasmic reticulum] => KLMA 90011 sp [cytoplasm]. KLMA_90011_export sp to cytosol, no gene assigned.
- 8 Ubiquitin for Transfer [cytoplasm] + KLMA_90011_OG_M1_M9_misf_G5 [endoplasmic reticulum] => 8 Ubiquitin [cytoplasm] + KLMA 90011 OG M1 M9 misf G6 [cytoplasm]. KLMA_90011_OG_M1_M9_Survaliancecplx formation of misfoled protein_Yos9p_Hrd1p_Hrd3p, no gene assigned.
- KLMA 90011 OG M1 M9 misf G6 [cytoplasm] => 2 N-acetyl-alpha-D-glucosamine 1-phosphate [cytoplasm] + 8 D-mannose [endoplasmic reticulum] + KLMA 90011 misfolding [cytoplasm]. KLMA 90011 OG M1 M9 ERAD sec Dsk2p Rad23p Png1p Uba1p complex, no gene assigned.
- H2O [cytoplasm] + GTP [cytoplasm] + KLMA 90011 OG M1 M8 GNG G4 GOG G2 mature[Golgi] [Golgi] => H+ [cytoplasm] + phosphate [cytoplasm] + GDP [cytoplasm] + KLMA_90011_folding [cell envelope]. KLMA 90011 OG M1 M8 GNG G4 GOG G2 mature LDSV Arf1p Sec3p Sec5p Sec6p Sec8p Sec10p Sec15p Exo70p Exo84p Sec4p Chc1p Clc1p, no gene assigned.
- KLMA_90011_folding [cell envelope] => r 0175 3 complex [cytoplasm]. r_0175_3_complex_formation, no gene assigned.
- H2O [cytoplasm] + KLMA 90012 translocate 3 [cytoplasm] => KLMA_90012 [endoplasmic reticulum] + KLMA_90012_sp [endoplasmic reticulum]. KLMA_90012 Signal peptidase, no gene assigned.
- dolichyl D-mannosyl phosphate [endoplasmic reticulum] + KLMA_90012 [endoplasmic reticulum] => dolichyl phosphate[endoplasmic reticulum] + KLMA_90012_OG_M1 [endoplasmic reticulum]. KLMA_90012_OG_EROG_Pmt2p_Pmt5p_Pmt1p_Pmt6p_Pmt4p_Pmt3p_complex ER O-glycosylation, no gene assigned.
- KLMA_90012_sp [endoplasmic reticulum] => KLMA 90012 sp [cytoplasm]. KLMA_90012_export sp to cytosol, no gene assigned.
- 8 Ubiquitin for Transfer [cytoplasm] + KLMA_90012_OG_M1_misf_G5 [endoplasmic reticulum] => 8 Ubiquitin [cytoplasm] + KLMA 90012 OG M1 misf G6 [cytoplasm]. KLMA_90012_OG_M1_Survaliancecplx formation of misfoled protein_Yos9p_Hrd1p_Hrd3p, no gene assigned.
- KLMA 90012 OG M1 misf G6 [cytoplasm] => D-mannose [endoplasmic reticulum] + KLMA 90012 misfolding [cytoplasm]. KLMA 90012 OG M1 ERAD sec Dsk2p Rad23p Png1p Uba1p complex, no gene assigned.
- H2O [cytoplasm] + GTP [cytoplasm] + KLMA 90012 OG M1 GOG G2 mature[Golgi] [Golgi] => H+ [cytoplasm] + phosphate [cytoplasm] + GDP [cytoplasm] + KLMA_90012_folding [cell envelope]. KLMA 90012 OG M1 GOG G2 mature LDSV Arf1p Sec3p Sec5p Sec6p Sec8p Sec10p Sec15p Exo70p Exo84p Sec4p Chc1p Clc1p, no gene assigned.
- KLMA_90012_folding [cell envelope] => r 0177 4 complex [cytoplasm]. r_0177_4_complex_formation, no gene assigned.
- KLMA 20391 folding [cytoplasm] + KLMA 30095 folding [cytoplasm] + KLMA 20714 folding [cytoplasm] + KLMA 10588 folding [cytoplasm] + KLMA 50340 folding [cytoplasm] + KLMA 40545 folding [cytoplasm] => sec_SRPC_complex [endoplasmic reticulum membrane]. sec_SRPC_complex_formation, no gene assigned.
- KLMA 20459 folding [cytoplasm] + KLMA 50469 folding [mitochondrion] + KLMA 80173 folding [cytoplasm] => sec_Ssa1_Ydj1_Snl1_complex [endoplasmic reticulum membrane]. sec_Ssa1_Ydj1_Snl1_complex_formation, no gene assigned.
- KLMA_20518_folding [endoplasmic reticulum] => sec_Ted1p_complex [endoplasmic reticulum membrane]. sec_Ted1p_complex_formation, no gene assigned.
- KLMA_40509_folding [endoplasmic reticulum] => sec_Mns1p_complex [endoplasmic reticulum membrane]. sec_Mns1p_complex_formation, no gene assigned.
- KLMA_20068_folding [endoplasmic reticulum] + KLMA_80362_folding [endoplasmic reticulum] + KLMA 40380 folding [cytoplasm] => sec_Cue1p_Ubc6p_Ubc7p_Doa10p_complex [endoplasmic reticulum membrane]. sec_Cue1p_Ubc6p_Ubc7p_Doa10p_complex_formation, no gene assigned.
- KLMA 10585 folding [cytoplasm] + KLMA 10706 folding [nucleus] + KLMA 10796 folding [cytoplasm] + KLMA 30033 folding [cytoplasm] => sec Dsk2p Rad23p Png1p Uba1p complex [cytoplasm]. sec_Dsk2p_Rad23p_Png1p_Uba1p_complex_formation, no gene assigned.
- KLMA 10585 folding [cytoplasm] + KLMA 10706 folding [nucleus] + KLMA 30033 folding [cytoplasm] => sec Dsk2p Rad23p Uba1p complex [cytoplasm]. sec_Dsk2p_Rad23p_Uba1p_complex_formation, no gene assigned.
- KLMA_80049_folding [endoplasmic reticulum] + KLMA 70378 folding[Golgi] [Golgi] => sec_MPOLI_complex[Golgi membrane] [Golgi membrane]. sec_MPOLI_complex_formation, no gene assigned.
- KLMA_10707_folding [endoplasmic reticulum] + KLMA 30031 folding[Golgi] [Golgi] + KLMA 70378 folding[Golgi] [Golgi] + KLMA_30512_folding [endoplasmic reticulum] + KLMA 10371 folding[Golgi] [Golgi] => sec_MPoLII_complex[Golgi membrane] [Golgi membrane]. sec_MPoLII_complex_formation, no gene assigned.
- KLMA 80225 folding[Golgi] [Golgi] + KLMA 30349 folding[Golgi] [Golgi] + KLMA 10739 folding[Golgi] [Golgi] => sec_Kre2p_ktr1p_ktr3p_complex[Golgi membrane] [Golgi membrane]. sec_Kre2p_ktr1p_ktr3p_complex_formation, no gene assigned.
- KLMA_80064_folding [endoplasmic reticulum] + KLMA 60272 folding[Golgi] [Golgi] + KLMA 70241 folding[Golgi] [Golgi] => sec_Mnn1p_Mnn2p_Mnn5p_complex[Golgi membrane] [Golgi membrane]. sec_Mnn1p_Mnn2p_Mnn5p_complex_formation, no gene assigned.
- KLMA_80063_folding [endoplasmic reticulum] => sec_Mnn1p_complex[Golgi membrane] [Golgi membrane]. sec_Mnn1p_complex_formation, no gene assigned.
- H2O [cytoplasm] + KLMA 10049 translocate 3 [cytoplasm] => KLMA_10049 [endoplasmic reticulum] + KLMA_10049_sp [endoplasmic reticulum]. KLMA_10049 Signal peptidase, no gene assigned.
- KLMA_10049_sp [endoplasmic reticulum] => KLMA 10049 sp [cytoplasm]. KLMA_10049_export sp to cytosol, no gene assigned.
- 8 Ubiquitin for Transfer [cytoplasm] + KLMA_10049_DSB_M9_misf_G5 [endoplasmic reticulum] => 8 Ubiquitin [cytoplasm] + KLMA 10049 DSB M9 misf G6 [cytoplasm]. KLMA_10049_DSB_M9_Survaliancecplx formation of misfoled protein_Yos9p_Hrd1p_Hrd3p, no gene assigned.
- KLMA 10049 DSB M9 misf G6 [cytoplasm] => 2 N-acetyl-alpha-D-glucosamine 1-phosphate [cytoplasm] + 7 D-mannose [endoplasmic reticulum] + KLMA 10049 misfolding [cytoplasm]. KLMA 10049 DSB M9 ERAD sec Dsk2p Rad23p Png1p Uba1p complex, no gene assigned.
- 2 H2O [cytoplasm] + 2 GTP [cytoplasm] + KLMA 10049 DSB M8 GNG G4 mature[Golgi] [Golgi] => 2 H+ [cytoplasm] + 2 phosphate [cytoplasm] + 2 GDP [cytoplasm] + KLMA 10049 DSB M8 GNG G4 mature COPI G1 [cytoplasm]. KLMA 10049 DSB M8 GNG G4 mature GLER COPI formation Arf1p Gea1p Gea2p Rer1p Erd2p Cop1p Sec26p Sec27p Sec21p Ret2p Sec28p Ret3p, no gene assigned.
- KLMA 10049 DSB M8 GNG G4 mature COPI G1 [cytoplasm] => KLMA_10049_mature [endoplasmic reticulum]. KLMA 10049 DSB M8 GNG G4 mature GLER COPI uncoating and fission Rer1p Ret2p Cop1p Sec27p Sec21p Bet1p, no gene assigned.
- H2O [cytoplasm] + KLMA 10094 translocate 3 [cytoplasm] => KLMA_10094 [endoplasmic reticulum] + KLMA_10094_sp [endoplasmic reticulum]. KLMA_10094 Signal peptidase, no gene assigned.
- KLMA_10094_sp [endoplasmic reticulum] => KLMA 10094 sp [cytoplasm]. KLMA_10094_export sp to cytosol, no gene assigned.
- 8 Ubiquitin for Transfer [cytoplasm] + KLMA_10094_misf_G5 [endoplasmic reticulum] => 8 Ubiquitin [cytoplasm] + KLMA 10094 misf G6 [cytoplasm]. KLMA_10094_ERADM_sec_Sbh1p_Sss1p_Ssh1p_Cdc48p_Ubx2p_Ufd1p_Npl4p_complex, no gene assigned.
- 2 H2O [cytoplasm] + 2 GTP [cytoplasm] + KLMA 10094 mature[Golgi] [Golgi] => 2 H+ [cytoplasm] + 2 phosphate [cytoplasm] + 2 GDP [cytoplasm] + KLMA 10094 mature COPI G1 [cytoplasm]. KLMA 10094 mature GLER COPI formation Arf1p Gea1p Gea2p Rer1p Erd2p Cop1p Sec26p Sec27p Sec21p Ret2p Sec28p Ret3p, no gene assigned.
- KLMA 10094 mature COPI G1 [cytoplasm] => KLMA_10094_mature [endoplasmic reticulum]. KLMA 10094 mature GLER COPI uncoating and fission Rer1p Ret2p Cop1p Sec27p Sec21p Bet1p, no gene assigned.
- KLMA_10094_mature [endoplasmic reticulum] => KLMA_10094_folding [endoplasmic reticulum membrane]. KLMA_10094_mature_GLER3_final demand, no gene assigned.
- H2O [cytoplasm] + KLMA 10371 translocate 3 [cytoplasm] => KLMA_10371 [endoplasmic reticulum] + KLMA_10371_sp [endoplasmic reticulum]. KLMA_10371 Signal peptidase, no gene assigned.
- KLMA_10371_sp [endoplasmic reticulum] => KLMA 10371 sp [cytoplasm]. KLMA_10371_export sp to cytosol, no gene assigned.
- 8 Ubiquitin for Transfer [cytoplasm] + KLMA_10371_misf_G5 [endoplasmic reticulum] => 8 Ubiquitin [cytoplasm] + KLMA 10371 misf G6 [cytoplasm]. KLMA_10371_Survaliancecplx formation of misfoled protein_Yos9p_Hrd1p_Hrd3p, no gene assigned.
- H2O [cytoplasm] + KLMA 10441 translocate 3 [cytoplasm] => KLMA_10441 [endoplasmic reticulum] + KLMA_10441_sp [endoplasmic reticulum]. KLMA_10441 Signal peptidase, no gene assigned.
- KLMA_10441_sp [endoplasmic reticulum] => KLMA 10441 sp [cytoplasm]. KLMA_10441_export sp to cytosol, no gene assigned.
- 8 Ubiquitin for Transfer [cytoplasm] + KLMA_10441_misf_G5 [endoplasmic reticulum] => 8 Ubiquitin [cytoplasm] + KLMA 10441 misf G6 [cytoplasm]. KLMA_10441_Survaliancecplx formation of misfoled protein_Yos9p_Hrd1p_Hrd3p, no gene assigned.
- H2O [cytoplasm] + GTP [cytoplasm] + KLMA 10441 mature[Golgi] [Golgi] => H+ [cytoplasm] + phosphate [cytoplasm] + GDP [cytoplasm] + KLMA_10441_folding [cell envelope]. KLMA 10441 mature LDSV Arf1p Sec3p Sec5p Sec6p Sec8p Sec10p Sec15p Exo70p Exo84p Sec4p Chc1p Clc1p, no gene assigned.
- KLMA_50394_folding [cell envelope] + KLMA_10441_folding [cell envelope] + KLMA 60523 folding [cytoplasm] + KLMA 40560 folding [cytoplasm] + KLMA 70400 folding [cytoplasm] + KLMA 60410 folding [cytoplasm] => sec_Rer1p_Ret2p_Cop1p_Sec27p_Sec21p_Bet1p_complex[Golgi membrane] [Golgi membrane]. sec_Rer1p_Ret2p_Cop1p_Sec27p_Sec21p_Bet1p_complex_formation, no gene assigned.
- H2O [cytoplasm] + KLMA 10448 translocate 3 [cytoplasm] => KLMA_10448 [endoplasmic reticulum] + KLMA_10448_sp [endoplasmic reticulum]. KLMA_10448 Signal peptidase, no gene assigned.
- KLMA_10448_sp [endoplasmic reticulum] => KLMA 10448 sp [cytoplasm]. KLMA_10448_export sp to cytosol, no gene assigned.
- 8 Ubiquitin for Transfer [cytoplasm] + KLMA_10448_misf_G5 [endoplasmic reticulum] => 8 Ubiquitin [cytoplasm] + KLMA 10448 misf G6 [cytoplasm]. KLMA_10448_Survaliancecplx formation of misfoled protein_Yos9p_Hrd1p_Hrd3p, no gene assigned.
- H2O [cytoplasm] + GTP [cytoplasm] + KLMA 10448 mature[Golgi] [Golgi] => H+ [cytoplasm] + phosphate [cytoplasm] + GDP [cytoplasm] + KLMA_10448_folding [cell envelope]. KLMA 10448 mature LDSV Arf1p Sec3p Sec5p Sec6p Sec8p Sec10p Sec15p Exo70p Exo84p Sec4p Chc1p Clc1p, no gene assigned.
- H2O [cytoplasm] + KLMA 10478 translocate 3 [cytoplasm] => KLMA_10478 [endoplasmic reticulum] + KLMA_10478_sp [endoplasmic reticulum]. KLMA_10478 Signal peptidase, no gene assigned.
- 2 Glucose(3)Mannose(9)GlucoseNAc(2)-PP-dolichol [endoplasmic reticulum] + KLMA_10478 [endoplasmic reticulum] => 2 dolichyl phosphate[endoplasmic reticulum] + KLMA_10478_G3M9 [endoplasmic reticulum]. KLMA_10478_ERNG_NG_OSTC_complex ER N-glycosylation, no gene assigned.
- KLMA_10478_sp [endoplasmic reticulum] => KLMA 10478 sp [cytoplasm]. KLMA_10478_export sp to cytosol, no gene assigned.
- 8 Ubiquitin for Transfer [cytoplasm] + KLMA_10478_M9_misf_G5 [endoplasmic reticulum] => 8 Ubiquitin [cytoplasm] + KLMA 10478 M9 misf G6 [cytoplasm]. KLMA 10478 M9 ERADM sec Sbh1p Sss1p Ssh1p Cdc48p Ubx2p Ufd1p Npl4p complex, no gene assigned.
- KLMA 10478 M9 misf G6 [cytoplasm] => 4 N-acetyl-alpha-D-glucosamine 1-phosphate [cytoplasm] + 14 D-mannose [endoplasmic reticulum] + KLMA 10478 misfolding [cytoplasm]. KLMA 10478 M9 ERAD sec Dsk2p Rad23p Png1p Uba1p complex, no gene assigned.
- 2 H2O [cytoplasm] + 2 GTP [cytoplasm] + KLMA 10478 M8 GNG G4 mature[Golgi] [Golgi] => 2 H+ [cytoplasm] + 2 phosphate [cytoplasm] + 2 GDP [cytoplasm] + KLMA 10478 M8 GNG G4 mature COPI G1 [cytoplasm]. KLMA 10478 M8 GNG G4 mature GLER COPI formation Arf1p Gea1p Gea2p Rer1p Erd2p Cop1p Sec26p Sec27p Sec21p Ret2p Sec28p Ret3p, no gene assigned.
- KLMA 10478 M8 GNG G4 mature COPI G1 [cytoplasm] => KLMA_10478_mature [endoplasmic reticulum]. KLMA 10478 M8 GNG G4 mature GLER COPI uncoating and fission Rer1p Ret2p Cop1p Sec27p Sec21p Bet1p, no gene assigned.
- H2O [cytoplasm] + KLMA 10548 translocate 3 [cytoplasm] => KLMA_10548 [endoplasmic reticulum] + KLMA_10548_sp [endoplasmic reticulum]. KLMA_10548 Signal peptidase, no gene assigned.
- dolichyl D-mannosyl phosphate [endoplasmic reticulum] + KLMA_10548 [endoplasmic reticulum] => dolichyl phosphate[endoplasmic reticulum] + KLMA_10548_OG_M1 [endoplasmic reticulum]. KLMA_10548_OG_EROG_Pmt2p_Pmt5p_Pmt1p_Pmt6p_Pmt4p_Pmt3p_complex ER O-glycosylation, no gene assigned.
- 3 Glucose(3)Mannose(9)GlucoseNAc(2)-PP-dolichol [endoplasmic reticulum] + KLMA_10548_OG_M1 [endoplasmic reticulum] => 3 dolichyl phosphate[endoplasmic reticulum] + KLMA_10548_OG_M1_G3M9 [endoplasmic reticulum]. KLMA_10548_OG_M1_ERNG_NG_OSTC_complex ER N-glycosylation, no gene assigned.
- KLMA_10548_sp [endoplasmic reticulum] => KLMA 10548 sp [cytoplasm]. KLMA_10548_export sp to cytosol, no gene assigned.
- 8 Ubiquitin for Transfer [cytoplasm] + KLMA_10548_OG_M1_M9_misf_G5 [endoplasmic reticulum] => 8 Ubiquitin [cytoplasm] + KLMA 10548 OG M1 M9 misf G6 [cytoplasm]. KLMA_10548_OG_M1_M9_Survaliancecplx formation of misfoled protein_Yos9p_Hrd1p_Hrd3p, no gene assigned.
- KLMA 10548 OG M1 M9 misf G6 [cytoplasm] => 6 N-acetyl-alpha-D-glucosamine 1-phosphate [cytoplasm] + 22 D-mannose [endoplasmic reticulum] + KLMA 10548 misfolding [cytoplasm]. KLMA 10548 OG M1 M9 ERAD sec Dsk2p Rad23p Png1p Uba1p complex, no gene assigned.
- H2O [cytoplasm] + GTP [cytoplasm] + KLMA 10548 OG M1 M8 GNG G4 GOG G2 mature[Golgi] [Golgi] => H+ [cytoplasm] + phosphate [cytoplasm] + GDP [cytoplasm] + KLMA_10548_folding [cell envelope]. KLMA 10548 OG M1 M8 GNG G4 GOG G2 mature LDSV Arf1p Sec3p Sec5p Sec6p Sec8p Sec10p Sec15p Exo70p Exo84p Sec4p Chc1p Clc1p, no gene assigned.
- H2O [cytoplasm] + KLMA 10618 translocate 3 [cytoplasm] => KLMA_10618 [endoplasmic reticulum] + KLMA_10618_sp [endoplasmic reticulum]. KLMA_10618 Signal peptidase, no gene assigned.
- KLMA_10618_sp [endoplasmic reticulum] => KLMA 10618 sp [cytoplasm]. KLMA_10618_export sp to cytosol, no gene assigned.
- 8 Ubiquitin for Transfer [cytoplasm] + KLMA_10618_misf_G5 [endoplasmic reticulum] => 8 Ubiquitin [cytoplasm] + KLMA 10618 misf G6 [cytoplasm]. KLMA_10618_ERADM_sec_Sbh1p_Sss1p_Ssh1p_Cdc48p_Ubx2p_Ufd1p_Npl4p_complex, no gene assigned.
- 2 H2O [cytoplasm] + 2 GTP [cytoplasm] + KLMA 10618 mature[Golgi] [Golgi] => 2 H+ [cytoplasm] + 2 phosphate [cytoplasm] + 2 GDP [cytoplasm] + KLMA 10618 mature COPI G1 [cytoplasm]. KLMA 10618 mature GLER COPI formation Arf1p Gea1p Gea2p Rer1p Erd2p Cop1p Sec26p Sec27p Sec21p Ret2p Sec28p Ret3p, no gene assigned.
- KLMA 10618 mature COPI G1 [cytoplasm] => KLMA_10618_mature [endoplasmic reticulum]. KLMA 10618 mature GLER COPI uncoating and fission Rer1p Ret2p Cop1p Sec27p Sec21p Bet1p, no gene assigned.
- KLMA_10618_mature [endoplasmic reticulum] => KLMA_10618_folding [endoplasmic reticulum membrane]. KLMA_10618_mature_GLER3_final demand, no gene assigned.
- KLMA 10706 peptide [cytoplasm] => KLMA 10706 peptide [nucleus]. Importing KLMA_10706 into n, no gene assigned.
- KLMA 10706 subunit [nucleus] => KLMA 10706 subunit [cytoplasm]. export KLMA_10706 subunit from n, no gene assigned.
- H2O [cytoplasm] + KLMA 10751 translocate 3 [cytoplasm] => KLMA_10751 [endoplasmic reticulum] + KLMA_10751_sp [endoplasmic reticulum]. KLMA_10751 Signal peptidase, no gene assigned.
- KLMA_10751_sp [endoplasmic reticulum] => KLMA 10751 sp [cytoplasm]. KLMA_10751_export sp to cytosol, no gene assigned.
- 8 Ubiquitin for Transfer [cytoplasm] + KLMA_10751_misf_G5 [endoplasmic reticulum] => 8 Ubiquitin [cytoplasm] + KLMA 10751 misf G6 [cytoplasm]. KLMA_10751_ERADM_sec_Sbh1p_Sss1p_Ssh1p_Cdc48p_Ubx2p_Ufd1p_Npl4p_complex, no gene assigned.
- 2 H2O [cytoplasm] + 2 GTP [cytoplasm] + KLMA 10751 mature[Golgi] [Golgi] => 2 H+ [cytoplasm] + 2 phosphate [cytoplasm] + 2 GDP [cytoplasm] + KLMA 10751 mature COPI G1 [cytoplasm]. KLMA 10751 mature GLER COPI formation Arf1p Gea1p Gea2p Rer1p Erd2p Cop1p Sec26p Sec27p Sec21p Ret2p Sec28p Ret3p, no gene assigned.
- KLMA 10751 mature COPI G1 [cytoplasm] => KLMA_10751_mature [endoplasmic reticulum]. KLMA 10751 mature GLER COPI uncoating and fission Rer1p Ret2p Cop1p Sec27p Sec21p Bet1p, no gene assigned.
- KLMA_10751_mature [endoplasmic reticulum] => KLMA_10751_folding [endoplasmic reticulum membrane]. KLMA_10751_mature_GLER3_final demand, no gene assigned.
- KLMA_10257_folding [endoplasmic reticulum] + 2 KLMA_70251_folding [endoplasmic reticulum] + KLMA_20068_folding [endoplasmic reticulum] + KLMA_80362_folding [endoplasmic reticulum] + KLMA 30210 folding [cytoplasm] + KLMA_10751_folding [endoplasmic reticulum membrane] => sec_Cue1p_Ubc6p_Ubc7p_Hrd1p_Hrd3p_Der1p_complex [endoplasmic reticulum membrane]. sec_Cue1p_Ubc6p_Ubc7p_Hrd1p_Hrd3p_Der1p_complex_formation, no gene assigned.
- 59 ATP [cytoplasm] + 59 H2O [cytoplasm] + KLMA 10779 translocate 3 [cytoplasm] => 59 H+ [cytoplasm] + 59 ADP [cytoplasm] + 59 phosphate [cytoplasm] + KLMA_10779 [endoplasmic reticulum]. KLMA_10779_Post_translation_PSTA_sec_BIP_NEFS_complex, no gene assigned.
- 8 Ubiquitin for Transfer [cytoplasm] + KLMA_10779_misf_G5 [endoplasmic reticulum] => 8 Ubiquitin [cytoplasm] + KLMA 10779 misf G6 [cytoplasm]. KLMA_10779_Survaliancecplx formation of misfoled protein_Yos9p_Hrd1p_Hrd3p, no gene assigned.
- 2 H2O [cytoplasm] + 2 GTP [cytoplasm] + KLMA 10779 mature[Golgi] [Golgi] => 2 H+ [cytoplasm] + 2 phosphate [cytoplasm] + 2 GDP [cytoplasm] + KLMA 10779 mature COPI G1 [cytoplasm]. KLMA 10779 mature GLER COPI formation Arf1p Gea1p Gea2p Rer1p Erd2p Cop1p Sec26p Sec27p Sec21p Ret2p Sec28p Ret3p, no gene assigned.
- KLMA 10779 mature COPI G1 [cytoplasm] => KLMA_10779_mature [endoplasmic reticulum]. KLMA 10779 mature GLER COPI uncoating and fission Rer1p Ret2p Cop1p Sec27p Sec21p Bet1p, no gene assigned.
- KLMA_10779_mature [endoplasmic reticulum] => KLMA_10779_folding [endoplasmic reticulum membrane]. KLMA_10779_mature_GLER3_final demand, no gene assigned.
- KLMA_70250_folding [cell envelope] + KLMA 60508 folding [cytoplasm] + KLMA_10779_folding [endoplasmic reticulum membrane] + KLMA_30502_folding [endoplasmic reticulum membrane] + KLMA 50522 folding [vacuole] + KLMA_70106_folding [cell envelope] => sec_Sec13p_Sec31p_Sec16p_Sed4p_Sec5p_Sec17p_complex [endoplasmic reticulum membrane]. sec_Sec13p_Sec31p_Sec16p_Sed4p_Sec5p_Sec17p_complex_formation, no gene assigned.
- 6 ATP [cytoplasm] + 6 H2O [cytoplasm] + KLMA 10793 translocate 3 [cytoplasm] => 6 H+ [cytoplasm] + 6 ADP [cytoplasm] + 6 phosphate [cytoplasm] + KLMA_10793 [endoplasmic reticulum]. KLMA_10793_Post_translation_PSTA_sec_BIP_NEFS_complex, no gene assigned.
- 8 Ubiquitin for Transfer [cytoplasm] + KLMA_10793_misf_G5 [endoplasmic reticulum] => 8 Ubiquitin [cytoplasm] + KLMA 10793 misf G6 [cytoplasm]. KLMA_10793_ERADM_sec_Sbh1p_Sss1p_Ssh1p_Cdc48p_Ubx2p_Ufd1p_Npl4p_complex, no gene assigned.
- 2 H2O [cytoplasm] + 2 GTP [cytoplasm] + KLMA 10793 mature[Golgi] [Golgi] => 2 H+ [cytoplasm] + 2 phosphate [cytoplasm] + 2 GDP [cytoplasm] + KLMA 10793 mature COPI G1 [cytoplasm]. KLMA 10793 mature GLER COPI formation Arf1p Gea1p Gea2p Rer1p Erd2p Cop1p Sec26p Sec27p Sec21p Ret2p Sec28p Ret3p, no gene assigned.
- KLMA 10793 mature COPI G1 [cytoplasm] => KLMA_10793_mature [endoplasmic reticulum]. KLMA 10793 mature GLER COPI uncoating and fission Rer1p Ret2p Cop1p Sec27p Sec21p Bet1p, no gene assigned.
- KLMA_10793_mature [endoplasmic reticulum] => KLMA_10793_folding [endoplasmic reticulum membrane]. KLMA_10793_mature_GLER3_final demand, no gene assigned.
- H2O [cytoplasm] + KLMA 20068 translocate 3 [cytoplasm] => KLMA_20068 [endoplasmic reticulum] + KLMA_20068_sp [endoplasmic reticulum]. KLMA_20068 Signal peptidase, no gene assigned.
- dolichyl D-mannosyl phosphate [endoplasmic reticulum] + KLMA_20068 [endoplasmic reticulum] => dolichyl phosphate[endoplasmic reticulum] + KLMA_20068_OG_M1 [endoplasmic reticulum]. KLMA_20068_OG_EROG_Pmt2p_Pmt5p_Pmt1p_Pmt6p_Pmt4p_Pmt3p_complex ER O-glycosylation, no gene assigned.
- 3 Glucose(3)Mannose(9)GlucoseNAc(2)-PP-dolichol [endoplasmic reticulum] + KLMA_20068_OG_M1 [endoplasmic reticulum] => 3 dolichyl phosphate[endoplasmic reticulum] + KLMA_20068_OG_M1_G3M9 [endoplasmic reticulum]. KLMA_20068_OG_M1_ERNG_NG_OSTC_complex ER N-glycosylation, no gene assigned.
- KLMA_20068_sp [endoplasmic reticulum] => KLMA 20068 sp [cytoplasm]. KLMA_20068_export sp to cytosol, no gene assigned.
- 8 Ubiquitin for Transfer [cytoplasm] + KLMA_20068_OG_M1_M9_misf_G5 [endoplasmic reticulum] => 8 Ubiquitin [cytoplasm] + KLMA 20068 OG M1 M9 misf G6 [cytoplasm]. KLMA 20068 OG M1 M9 ERADM sec Sbh1p Sss1p Ssh1p Cdc48p Ubx2p Ufd1p Npl4p complex, no gene assigned.
- KLMA 20068 OG M1 M9 misf G6 [cytoplasm] => 6 N-acetyl-alpha-D-glucosamine 1-phosphate [cytoplasm] + 22 D-mannose [endoplasmic reticulum] + KLMA 20068 misfolding [cytoplasm]. KLMA 20068 OG M1 M9 ERAD sec Dsk2p Rad23p Png1p Uba1p complex, no gene assigned.
- 2 H2O [cytoplasm] + 2 GTP [cytoplasm] + KLMA 20068 OG M1 M8 GNG G4 GOG G2 mature[Golgi] [Golgi] => 2 H+ [cytoplasm] + 2 phosphate [cytoplasm] + 2 GDP [cytoplasm] + KLMA 20068 OG M1 M8 GNG G4 GOG G2 mature COPI G1 [cytoplasm]. KLMA 20068 OG M1 M8 GNG G4 GOG G2 mature GLER COPI formation Arf1p Gea1p Gea2p Rer1p Erd2p Cop1p Sec26p Sec27p Sec21p Ret2p Sec28p Ret3p, no gene assigned.
- KLMA 20068 OG M1 M8 GNG G4 GOG G2 mature COPI G1 [cytoplasm] => KLMA_20068_mature [endoplasmic reticulum]. KLMA 20068 OG M1 M8 GNG G4 GOG G2 mature GLER COPI uncoating and fission Rer1p Ret2p Cop1p Sec27p Sec21p Bet1p, no gene assigned.
- H2O [cytoplasm] + KLMA 20353 translocate 3 [cytoplasm] => KLMA_20353 [endoplasmic reticulum] + KLMA_20353_sp [endoplasmic reticulum]. KLMA_20353 Signal peptidase, no gene assigned.